AGORA2 Bacteroides caccae CL03T12C61: Geraniol degradation
Organism: Bacteroides caccae CL03T12C61
3 reactions and 10 genes.

reaction | equation | compartment | EC | gene rule | PMID
GDPDPL: geranyl-diphosphate diphosphate-lyase [(3R)-linalool-forming] | Geranyl diphosphate + H2O <-> (3R)-Linalool + Diphosphate | cytosol | - | INE72_RS10280 [WP_008775197.1] or INE72_RS00030 [WP_005678731.1] or HMPREF1061_RS19090 or HMPREF1061_RS02320 | -
GRNLOR: geranial:NAD+ oxidoreductase | H2O + NAD+ + trans-Citral <-> Geranic acid + 2 H+ + NADH | cytosol | - | HMPREF1061_RS05085 or INE72_RS06945 [WP_005678936.1] | -
HMPGCOAAL: 3-hydroxy-3-(4-methylpent-3-en-1-yl)glutaryl-CoA acetate-lyase | 3-Hydroxy-3-(4-methylpent-3-en-1-yl)glutaryl-CoA <-> 7-Methyl-3-oxo-6-octenoyl-CoA + Acetate | cytosol | - | HMPREF1061_RS15440 or INE72_RS19930 [WP_005681448.1] or HMPREF1061_RS09920 or INE72_RS14160 [WP_005680650.1] | -